One subsystem of Lactobacillus plantarum strain K36 (Tjmoutinho/Lactobacillus), a genome-scale metabolic model of Lactiplantibacillus plantarum: 8 reactions and 9 genes.
The model file names no subsystems; reactions are grouped by the subsystem or pathway that their identifiers have in BiGG, VMH, KEGG or MetaCyc, so a group may be only a fragment of its pathway.

reaction | equation | compartment | EC | gene rule | PMID
Nicotinamide amidohydrolase | H2O + Nicotinamide → NH3 + Niacin | cytosol | 3.5.1.19, 3.5.1.4 | 1590_._350_._peg_._2320 | -
Nicotinate D-ribonucleotide:diphosphate phosphoribosyltransferase | PPi + Nicotinate ribonucleotide ⇌ PRPP + Niacin | cytosol | 2.4.2.11 | 1590_._350_._peg_._2447 or 1590_._350_._peg_._636 | -
Nicotinate-nucleotide:pyrophosphate phosphoribosyltransferase (carboxylating) | H+ + PRPP + Quinolinate → CO2 + PPi + Nicotinate ribonucleotide | cytosol | 2.4.2.19 | 1590_._350_._peg_._1079 | -
ATP:nicotinamide-nucleotide adenylyltransferase | ATP + Nicotinate ribonucleotide ⇌ PPi + Deamido-NAD | cytosol | 2.7.7.1, 2.7.7.18 | 1590_._350_._peg_._1274 or 1590_._350_._peg_._1274 | -
deamido-NAD+:ammonia ligase (AMP-forming) | ATP + NH3 + Deamido-NAD → NAD + PPi + AMP + 2 H+ | cytosol | 6.3.1.5, 6.3.5.1 | 1590_._350_._peg_._637 | -
ATP:N-ribosylnicotinamide 5'-phosphotransferase | ATP + N-Ribosylnicotinamide ⇌ ADP + H+ + Nicotinamide ribonucleotide | cytosol | 2.7.1.22 | 1590_._350_._peg_._2640 or 1590_._350_._peg_._835 | -
ATP:nicotinamide-nucleotide adenylyltransferase | ATP + Nicotinamide ribonucleotide ⇌ NAD + PPi | cytosol | 2.7.7.1, 2.7.7.18 | 1590_._350_._peg_._1274 | -
ATP:NAD+ 2'-phosphotransferase | ATP + NAD ⇌ NADP + ADP + H+ | cytosol | 2.7.1.23 | 1590_._350_._peg_._3139 | -

Subsystem: Nicotinate and nicotinamide metabolism